One subsystem of iAF1260 (SergioPachonDotor/OptKnock-Threonine_Prod), a genome-scale metabolic model of an organism or community that the file does not name: 10 reactions.
The model file names no subsystems; reactions are grouped by the subsystem or pathway that their identifiers have in BiGG, VMH, KEGG or MetaCyc, so a group may be only a fragment of its pathway.

reaction | equation | compartment | EC | gene rule | PMID
Glucose 6-phosphate dehydrogenase | D-Glucose 6-phosphate + NADP+ <-> 6-phospho-D-glucono-1,5-lactone + H+ + NADPH | cytosol | 1.1.1.363, 1.1.1.49 | - | -
6-phosphogluconolactonase | 6-phospho-D-glucono-1,5-lactone + H2O -> 6-Phospho-D-gluconate + H+ | cytosol | 3.1.1.31 | - | -
6-phosphogluconate dehydratase | 6-Phospho-D-gluconate -> 2-Dehydro-3-deoxy-D-gluconate 6-phosphate + H2O | cytosol | 4.2.1.12 | - | -
2-dehydro-3-deoxy-phosphogluconate aldolase | 2-Dehydro-3-deoxy-D-gluconate 6-phosphate -> Glyceraldehyde 3-phosphate + Pyruvate | cytosol | 4.1.2.14, 4.1.2.55 | - | -
Transaldolase | Glyceraldehyde 3-phosphate + Sedoheptulose 7-phosphate <-> D-Erythrose 4-phosphate + D-Fructose 6-phosphate | cytosol | 2.2.1.2 | - | -
Transketolase | D-Erythrose 4-phosphate + D-Xylulose 5-phosphate <-> D-Fructose 6-phosphate + Glyceraldehyde 3-phosphate | cytosol | 2.2.1.1 | - | -
Transketolase | Alpha-D-Ribose 5-phosphate + D-Xylulose 5-phosphate <-> Glyceraldehyde 3-phosphate + Sedoheptulose 7-phosphate | cytosol | 2.2.1.1 | - | -
Phosphogluconate dehydrogenase | 6-Phospho-D-gluconate + NADP+ -> CO2 + NADPH + D-Ribulose 5-phosphate | cytosol | 1.1.1.351, 1.1.1.44 | - | -
Ribulose 5-phosphate 3-epimerase | D-Ribulose 5-phosphate <-> D-Xylulose 5-phosphate | cytosol | 5.1.3.1 | - | -
Ribose-5-phosphate isomerase | Alpha-D-Ribose 5-phosphate <-> D-Ribulose 5-phosphate | cytosol | 5.3.1.6 | - | -

Subsystem: Pentose phosphate pathway